AGORA2 Haemophilus influenzae PittAA: Lysine metabolism
Organism: Haemophilus influenzae PittAA
8 reactions and 7 genes.
Reactions are grouped by the subsystem they have in other AGORA2 strains.

1. 4-hydroxy-tetrahydrodipicolinate synthase
   L-Aspartate 4-semialdehyde + Pyruvate <=> 4-hydroxy-tetrahydrodipicolinate + H2O + H+  (cytoplasm)
   Genes: 374928.4.1128.peg

2. 4-hydroxy-tetrahydrodipicolinate reductase
   4-hydroxy-tetrahydrodipicolinate + H+ + NADH <=> H2O + NAD+ + 2,3,4,5-Tetrahydrodipicolinate  (cytoplasm)
   Genes: 374928.4.888.peg

3. 2,3,4,5-Tetrahydrodipicolinate conversion to L-2-Amino-6-oxopimelate (spontaneous)
   H2O + H+ + 2,3,4,5-Tetrahydrodipicolinate => L-2-Amino-6-oxopimelate  (cytoplasm)

4. tetrahydrodipicolinate succinylase, EC 2.3.1.117
   H2O + Succinyl-CoA + 2,3,4,5-Tetrahydrodipicolinate => CoA + N-Succinyl-2-L-amino-6-oxoheptanedioate  (cytoplasm)
   Genes: 374928.4.1049.peg

5. N-acetyl-L,L-diaminopimelate deacetylase, EC 3.5.1.47
   H2O + N6-Acetyl-LL-2,6-diaminoheptanedioate <=> LL-2,6-Diaminoheptanedioate + Acetate  (cytoplasm)
   Genes: 374928.4.812_17.peg

6. diaminopimelate decarboxylase, EC 4.1.1.20
   meso-2,6-Diaminoheptanedioate + H+ => CO2 + L-lysine  (cytoplasm)
   Genes: 374928.4.887_22.peg

7. Lysine 2,3-aminomutase (EC 5.4.3.2)
   L-lysine <=> (3S)-3,6-Diaminohexanoate  (cytoplasm)
   Genes: CGSHIAA_RS06255

8. succinyl-diaminopimelate desuccinylase, EC 3.5.1.18
   H2O + N-Succinyl-LL-2,6-diaminoheptanedioate => LL-2,6-Diaminoheptanedioate + Succinate  (cytoplasm)
   Genes: 374928.4.1458.peg

Genes: 374928.4.888.peg, 374928.4.1128.peg, 374928.4.812_17.peg, 374928.4.887_22.peg, CGSHIAA_RS06255, 374928.4.1458.peg, 374928.4.1049.peg